Ascorbate and aldarate metabolism in Salmonella enterica subsp enterica serovar Enteritidis str 648901 16 16
Subsystem of AGORA2 Salmonella enterica subsp enterica serovar Enteritidis str 648901 16 16, a genome-scale metabolic model of Salmonella enterica subsp enterica serovar Enteritidis str 648901 16 16, version 2.01. It holds 9 reactions and 14 genes.

1. 2-Dehydro-3-deoxy-L-arabinonate hydro-lyase (2DDPENTHL), EC 4.2.1.43
   2-Dehydro-3-deoxy-L-pentonate => 2,5-Dioxopentanoate + H2O  (cytosol)
   Genes: WP_000048160.1 or SEEE1616_RS43325

2. L-ascorbate 6-phosphate lactonase (ASCBPL), EC 3.1.1.-
   L-ascorbate-6-phosphate + H2O => 3-keto-L-gulonate-6-phosphate + H+  (cytosol)
   Genes: SEEE1616_RS45505

3. galactarate dehydratase (GALCTD), EC 4.2.1.42
   D-Galactarate => 5-Dehydro-4-deoxy-D-glucarate + H2O  (cytosol)
   Genes: (WP_000739136.1 or SEEE1616_RS35740) or (WP_000822143.1 or SEEE1616_RS34555 or SEEE1616_RS43230)

4. 5-Dehydro-4-deoxy-D-glucarate hydro-lyase (decarboxylating), irreversible (D4DGCDi)
   5-Dehydro-4-deoxy-D-glucarate + H+ => 2,5-Dioxopentanoate + CO2 + H2O  (cytosol)
   Genes: WP_000565913.1

5. 5-dehydro-4-deoxyglucarate aldolase (GLCRAL), EC 4.1.2.20
   5-Dehydro-4-deoxy-D-glucarate => 2-Hydroxy-3-oxopropanoate + Pyruvate  (cytosol)
   Genes: SEEE1616_RS35745

6. 2-dehydro-3-deoxyglucarate aldolase (EC 4.1.2.20) (2DH3DGLCA)
   2-Hydroxy-3-oxopropanoate + Pyruvate <=> 2-Dehydro-3-deoxy-D-glucarate  (cytosol)
   Genes: SEEE1616_RS35745

7. glucarate dehydratase (GLCRD), EC 4.2.1.40
   D-glucarate(2-) => 5-Dehydro-4-deoxy-D-glucarate + H2O  (cytosol)
   Genes: WP_071527107.1 or WP_000107113.1 or SEEE1616_RS37150

8. D-glucarate hydro-lyase (GLCRHL), EC 4.2.1.40
   D-glucarate(2-) => 2-Dehydro-3-deoxy-D-glucarate + H2O  (cytosol)
   Genes: WP_071527107.1 or SEEE1616_RS37150 or WP_000107113.1

9. L-Gulono-1,4-lactone lactonohydrolase (LGCN14LACH)
   L-gulono-1,4-lactone + H2O <=> L-gulonate + H+  (cytosol)
   Genes: WP_000560527.1

Genes: WP_000048160.1, SEEE1616_RS43325, SEEE1616_RS35745, SEEE1616_RS45505, WP_000565913.1, WP_000739136.1, SEEE1616_RS35740, WP_000822143.1, SEEE1616_RS34555, SEEE1616_RS43230, WP_071527107.1, WP_000107113.1, SEEE1616_RS37150, WP_000560527.1